One subsystem of Path2Models BMID000000142088, a genome-scale metabolic model of Chlamydia trachomatis L2b/LST: 12 reactions and 16 genes.
The model assigns no subsystems; reactions are grouped by the KEGG pathway of their KEGG reaction, so a group may be only a fragment of its pathway. Arrows are two-way because the pipeline did not curate directions.

1. R05146, EC 2.3.1.-
   (KDO)2-(lauroyl)-lipid IVA + holo-[acyl-carrier protein] ⇌ a dodecanoyl-[acp] + (KDO)2-lipid IVA  (intracellular)
   Genes: L2BLST_00011 or MetaCyc_GJU4_11_MONOMER

2. CMP-3-deoxy-D-manno-oct-2-ulosonate:(KDO)-lipid IVA 3-deoxy-D-manno-oct-2-ulosonate transferase, EC 2.4.99.13
   H(+) + CMP + (KDO)2-lipid IVA ⇌ (KDO)-lipid IVA + CMP-3-deoxy-D-manno-octulosonate  (intracellular)
   Genes: L2BLST_00211 or MetaCyc_GJU4_219_MONOMER

3. CTP:3-deoxy-D-manno-octulosonate cytidylyltransferase, EC 2.7.7.38
   H(+) + diphosphate(3-) + CMP-3-deoxy-D-manno-octulosonate ⇌ CTP(3-) + 3-deoxy-D-manno-octulosonate  (intracellular)
   Genes: L2BLST_00183 or MetaCyc_GJU4_191_MONOMER

4. 3-Deoxy-D-manno-octulosonate-8-phosphate 8-phosphohydrolase, EC 3.1.3.45
   phosphate + 3-deoxy-D-manno-octulosonate ⇌ 8-phosphonato-3-deoxy-D-manno-oct-2-ulosonate(3-) + H2O  (intracellular)

5. phosphoenolpyruvate:D-arabinose-5-phosphate C-(1-carboxyvinyl)transferase (phosphate-hydrolysing, 2-carboxy-2-oxoethyl-forming), EC 2.5.1.55, 4.1.2.16
   D-arabinose 5-phosphate + H2O + phosphoenolpyruvate ⇌ 8-phosphonato-3-deoxy-D-manno-oct-2-ulosonate(3-) + phosphate  (intracellular)
   Genes: L2BLST_00688 or MetaCyc_GJU4_691_MONOMER

6. CMP-3-deoxy-D-manno-oct-2-ulosonate:lipid IVA 3-deoxy-D-manno-oct-2-ulosonate transferase, EC 2.4.99.12
   H(+) + (KDO)-lipid IVA + CMP ⇌ lipid IVA(4-) + CMP-3-deoxy-D-manno-octulosonate  (intracellular)
   Genes: L2BLST_00211 or MetaCyc_GJU4_219_MONOMER

7. ATP:2,3,2',3'-tetrakis(3-hydroxytetradecanoyl)-D-glucosaminyl-beta-D-1,6-glucosaminyl-alpha-phosphate 4-O'-phosphotransferase, EC 2.7.1.130
   H(+) + lipid IVA(4-) + ADP ⇌ lipid A disaccharide + ATP  (intracellular)
   Genes: L2BLST_00416 or MetaCyc_GJU4_424_MONOMER

8. UDP-2,3-bis(3-hydroxytetradecanoyl)glucosamine:2,3-bis-(3-hydroxytetradecanoyl)-alpha-D-glucosaminyl-1-phosphate 2,3-bis(3-hydroxytetradecanoyl)-glucosaminyltransferase, EC 2.4.1.182
   H(+) + lipid A disaccharide + UDP ⇌ UDP-2,3-bis(3-hydroxytetradecanoyl)-D-glucosamine(2-) + lipid X(2-)  (intracellular)
   Genes: L2BLST_00425 or MetaCyc_GJU4_433_MONOMER

9. UDP-2,3-bis[(3R)-3-hydroxymyristoyl]-alpha-D-glucosamine 2,3-bis[(3R)-3-hydroxymyristoyl]-beta-D-glucosaminyl 1-phosphate phosphohydrolase, EC 3.6.1.54
   2 H(+) + lipid X(2-) + UMP(2-) ⇌ UDP-2,3-bis(3-hydroxytetradecanoyl)-D-glucosamine(2-) + H2O  (intracellular)

10. (3R)-3-hydroxymyristoyl-[acyl-carrier protein]:UDP-3-O-[(3R)-3-hydroxymyristoyl]-alpha-D-glucosamine N-acetyltransferase, EC 2.3.1.191
   UDP-2,3-bis(3-hydroxytetradecanoyl)-D-glucosamine(2-) + holo-[acyl-carrier protein] ⇌ (3R)-3-Hydroxytetradecanoyl-[acyl-carrier protein] + UDP-3-O-[(3R)-3-hydroxytetradecanoyl]-D-glucosamine(1-)  (intracellular)
   Genes: L2BLST_00248

11. (R)-3-Hydroxytetradecanoly-[acyl-carrier-protein]:UDP-N-acetyl-glucosamine 3-O-(3-hydroxytetradecanoyl)transferase, EC 2.3.1.129
   UDP-3-O-[(3R)-3-hydroxytetradecanoyl]-N-acetyl-alpha-D-glucosamine + holo-[acyl-carrier protein] ⇌ (3R)-3-Hydroxytetradecanoyl-[acyl-carrier protein] + UDP-N-acetyl-alpha-D-glucosamine(2-)  (intracellular)
   Genes: L2BLST_00557

12. UDP-3-O-[(3R)-3-hydroxymyristoyl]-N-acetylglucosamine amidohydrolase, EC 3.5.1.108
   H2O + UDP-3-O-[(3R)-3-hydroxytetradecanoyl]-N-acetyl-alpha-D-glucosamine ⇌ UDP-3-O-[(3R)-3-hydroxytetradecanoyl]-D-glucosamine(1-) + acetate  (intracellular)
   Genes: L2BLST_00559 or MetaCyc_GJU4_564_MONOMER

Subsystem: Lipopolysaccharide biosynthesis